Lactobacillus sp. UMNPBX11 (Tjmoutinho/Lactobacillus): Cysteine and methionine metabolism
Organism: Lactobacillus sp. UMNPBX11
5 reactions and 6 genes.
The model file names no subsystems; reactions are grouped by the subsystem or pathway that their identifiers have in BiGG, VMH, KEGG or MetaCyc, so a group may be only a fragment of its pathway.

reaction | equation | compartment | EC | gene rule | PMID
rxn01021_c: Methylthioadenosine methylthioribohydrolase | H2O + 5-Methylthioadenosine ⇌ Adenine + 5-Methylthio-D-ribose | cytosol | 3.2.2.16, 3.2.2.9 | 2042036_._3_._peg_._1166 and 2042036_._3_._peg_._1166 | -
rxn00143_c: S-Adenosyl-L-homocysteine homocysteinylribohydrolase | H2O + S-Adenosyl-homocysteine ⇌ Adenine + S-Ribosylhomocysteine | cytosol | 3.2.2.9 | 2042036_._3_._peg_._1166 and 2042036_._3_._peg_._1166 | -
rxn02228_c: 3-Mercaptolactate:NAD+ oxidoreductase | NAD + 3-Mercaptolactate ⇌ NADH + H+ + Mercaptopyruvate | cytosol | 1.1.1.27 | 2042036_._3_._peg_._1025 or 2042036_._3_._peg_._549 or 2042036_._3_._peg_._870 | -
rxn00452_c: S-Adenosyl-L-methionine:L-homocysteine S-methyltransferase | S-Adenosyl-L-methionine + Homocysteine → S-Adenosyl-homocysteine + L-Methionine + H+ | cytosol | 2.1.1.10 | 2042036_._3_._peg_._1498 | -
rxn00126_c: ATP:L-methionine S-adenosyltransferase | H2O + ATP + L-Methionine → Phosphate + PPi + S-Adenosyl-L-methionine + H+ | cytosol | 2.5.1.6 | 2042036_._3_._peg_._829 | -